Glycerophospholipid metabolism in Limosilactobacillus reuteri
Subsystem of Lreu_LR9 (Lactobacillus_reuteri_MM41A_GEM), a genome-scale metabolic model of Limosilactobacillus reuteri. It holds 25 reactions and 11 genes.
The model file names no subsystems; reactions are grouped by the subsystem or pathway that their identifiers have in BiGG, VMH, KEGG or MetaCyc, so a group may be only a fragment of its pathway.

- Dodecanoyl-ACP (n-C12:0ACP) + H+ + Phosphate -> Acyl carrier protein + Dodecanoly-phosphate (n-C12:0) in the cytosol. Acyl-(acyl carrier protein):phosphate acyltransferase (C12:0), encoded by b1094_missing and DKZ35_04030.
- H+ + Myristoyl-ACP (n-C14:0ACP) + Phosphate -> Acyl carrier protein + Tetradecanoyl-phosphate (n-C14:0) in the cytosol. Acyl-(acyl carrier protein):phosphate acyltransferase (C14:0), encoded by b1094_missing and DKZ35_04030.
- H+ + Phosphate + Cis-tetradec-7-enoyl-[acyl-carrier protein] (n-C14:1) -> Acyl carrier protein + Tetradecanoyl-phosphate (n-C14:1) in the cytosol. Acyl-(acyl carrier protein):phosphate acyltransferase (C14:1), encoded by b1094_missing and DKZ35_04030.
- H+ + Palmitoyl-ACP (n-C16:0ACP) + Phosphate -> Acyl carrier protein + Hexadecanoyl-phosphate (n-C16:0) in the cytosol. Acyl-(acyl carrier protein):phosphate acyltransferase (C16:0), encoded by b1094_missing and DKZ35_04030.
- H+ + Hexadecanoyl acyl carrier protein + Phosphate -> Acyl carrier protein + Hexadecanoyl-phosphate (n-C16:1) in the cytosol. Acyl-(acyl carrier protein):phosphate acyltransferase (C16:1), encoded by b1094_missing and DKZ35_04030.
- H+ + Octadecanoyl-ACP (n-C18:0ACP) + Phosphate -> Acyl carrier protein + Octadecanoyl-phosphate (n-C18:0) in the cytosol. Acyl-(acyl carrier protein):phosphate acyltransferase (C18:0), encoded by b1094_missing and DKZ35_04030.
- H+ + Cis Octadec 2 enoyl acyl carrier protein + Phosphate -> Acyl carrier protein + Octadecanoyl-phosphate (n-C18:1) in the cytosol. Acyl-(acyl carrier protein):phosphate acyltransferase (C18:1), encoded by b1094_missing and DKZ35_04030.
- Acetol cytosol + H+ + Nicotinamide adenine dinucleotide - reduced -> (R)-Propane-1,2-diol + Nicotinamide adenine dinucleotide in the cytosol. Aldose reductase (acetol), encoded by DKZ35_01980.
- 2 S-Adenosyl-L-methionine + Phosphatidylethanolamine (dihexadec-9enoyl, n-C16:1) -> 2 S-Adenosyl-L-homocysteine + Cyclopropane phosphatidylethanolamine (dihexadec-9,10-cyclo-anoyl, n-C16:0 cyclo) + 2 H+ in the cytosol. Cyclopropane fatty acid synthase (Phosphatidylethanolamine, n-C16:0) (EC 2.1.1.79), encoded by DKZ35_06660.
- 2 S-Adenosyl-L-methionine + Phosphatidylglycerol (dihexadec-9-enoyl, n-C16:1) -> 2 S-Adenosyl-L-homocysteine + Cyclopropane phosphatidylglycerol (dihexadec-9,10-cyclo-anoyl, n-C16:0 cyclo) + 2 H+ in the cytosol. Cyclopropane fatty acid synthase (Phosphatidylglycerol, n-C16:0) (EC 2.1.1.79), encoded by DKZ35_06660.
- 2 S-Adenosyl-L-methionine + Phosphatidylethanolamine (dioctadec-11-enoyl, n-C18:1) -> 2 S-Adenosyl-L-homocysteine + Cyclopropane phosphatidylethanolamine (dioctadec-11,12-cyclo-anoyl, n-C18:0 cyclo) + 2 H+ in the cytosol. Cyclopropane fatty acid synthase (Phosphatidylethanolamine, n-C18:0) (EC 2.1.1.79), encoded by DKZ35_06660.
- 2 S-Adenosyl-L-methionine + Phosphatidylglycerol (dioctadec-11-enoyl, n-C18:1) -> 2 S-Adenosyl-L-homocysteine + Cyclopropane phosphatidylglycerol (dioctadec-11,12-cyclo-anoyl, n-C18:0 cyclo) + 2 H+ in the cytosol. Cyclopropane fatty acid synthase (Phosphatidylglycerol, n-C18:0) (EC 2.1.1.79), encoded by DKZ35_06660.
- CTP + H+ + 1,2-didodecanoyl-sn-glycerol 3-phosphate -> CDP-1,2-didodecanoylglycerol + Diphosphate in the cytosol. CDP-diacylglycerol synthetase (n-C12:0) (EC 2.7.7.41), encoded by DKZ35_05725.
- CTP + H+ + 1,2-ditetradecanoyl-sn-glycerol 3-phosphate -> CDP-1,2-ditetradecanoylglycerol + Diphosphate in the cytosol. CDP-diacylglycerol synthetase (n-C14:0) (EC 2.7.7.41), encoded by DKZ35_05725.
- CTP + H+ + 1,2-ditetradec-7-enoyl-sn-glycerol 3-phosphate -> CDP-1,2-ditetradec-7-enoylglycerol + Diphosphate in the cytosol. CDP-diacylglycerol synthetase (n-C14:1) (EC 2.7.7.41), encoded by DKZ35_05725.
- CTP + H+ + 1,2-dihexadecanoyl-sn-glycerol 3-phosphate -> CDP-1,2-dihexadecanoylglycerol + Diphosphate in the cytosol. CDP-diacylglycerol synthetase (n-C16:0) (EC 2.7.7.41), encoded by DKZ35_05725.
- CTP + H+ + 1,2-dihexadec-9-enoyl-sn-glycerol 3-phosphate -> CDP-1,2-dihexadec-9-enoylglycerol + Diphosphate in the cytosol. CDP-diacylglycerol synthetase (n-C16:1) (EC 2.7.7.41), encoded by DKZ35_05725.
- CTP + H+ + 1,2-dioctadecanoyl-sn-glycerol 3-phosphate -> CDP-1,2-dioctadecanoylglycerol + Diphosphate in the cytosol. CDP-diacylglycerol synthetase (n-C18:0) (EC 2.7.7.41), encoded by DKZ35_05725.
- CTP + H+ + 1,2-dioctadec-11-enoyl-sn-glycerol 3-phosphate -> CDP-1,2-dioctadec-11-enoylglycerol + Diphosphate in the cytosol. CDP-diacylglycerol synthetase (n-C18:1) (EC 2.7.7.41), encoded by DKZ35_05725.
- Dihydroxyacetone phosphate + H+ + Nicotinamide adenine dinucleotide - reduced <-> Glycerol 3-phosphate + Nicotinamide adenine dinucleotide in the cytosol. Glycerol 3 phosphate dehydrogenase  NAD (EC 1.1.1.8, 1.1.1.94), encoded by DKZ35_03520.
- Sn-Glycero-3-phosphocholine + H2O -> Choline + Glycerol 3-phosphate + H+ in the cytosol. Glycerophosphodiester phosphodiesterase (Glycerophosphocholine) (EC 3.1.4.2, 3.1.4.46), encoded by (DKZ35_08745 or LLMG_RS00415_missing) or (lp_2344_missing or lp_1328_missing or DKZ35_08745 or lp_1578_missing).
- Sn-Glycero-3-phosphoethanolamine + H2O -> Ethanolamine + Glycerol 3-phosphate + H+ in the cytosol. Glycerophosphodiester phosphodiesterase (Glycerophosphoethanolamine) (EC 3.1.4.2, 3.1.4.46), encoded by (DKZ35_08745 or LLMG_RS00415_missing) or (lp_2344_missing or lp_1328_missing or DKZ35_08745 or lp_1578_missing).
- Glycerophosphoserine + H2O -> Glycerol 3-phosphate + H+ + L-Serine in the cytosol. Glycerophosphodiester phosphodiesterase (Glycerophosphoserine) (EC 3.1.4.46), encoded by (DKZ35_08745 or LLMG_RS00415_missing) or (lp_2344_missing or lp_1328_missing or DKZ35_08745 or lp_1578_missing).
- Glycerophosphoglycerol + H2O -> Glycerol 3-phosphate + Glycerol + H+ in the cytosol. Glycerophosphodiester phosphodiesterase (Glycerophosphoglycerol) (EC 3.1.4.46), encoded by (DKZ35_08745 or LLMG_RS00415_missing) or (lp_2344_missing or lp_1328_missing or DKZ35_08745 or lp_1578_missing).
- Sn-Glycero-3-phospho-1-inositol + H2O -> Glycerol 3-phosphate + H+ + Myo-Inositol in the cytosol. Glycerophosphodiester phosphodiesterase (Glycerophosphoinositol) (EC 3.1.4.44), encoded by (DKZ35_08745 or LLMG_RS00415_missing) or (lp_2344_missing or lp_1328_missing or DKZ35_08745 or lp_1578_missing).

Genes: b1094_missing, DKZ35_04030, DKZ35_01980, DKZ35_06660, DKZ35_05725, DKZ35_03520, DKZ35_08745, LLMG_RS00415_missing, lp_2344_missing, lp_1328_missing, lp_1578_missing